One subsystem of 2702.455 (emmamglass/bacterialvaginosis_interactions), a genome-scale metabolic model of Gardnerella vaginalis: 15 reactions and 13 genes.
The model file names no subsystems; reactions are grouped by the subsystem or pathway that their identifiers have in BiGG, VMH, KEGG or MetaCyc, so a group may be only a fragment of its pathway.
Gene identifiers with a prefix, such as ptp:RCA23_c30470, appear to be sequence matches in KEGG and can belong to other species.

- Shikimate + NADP ⇌ 3-Dehydroshikimate + NADPH + H+ in the cytosol. Shikimate 5-Dehydrogenase (EC 1.1.1.25, 1.1.1.282), encoded by ptp:RCA23_c30470 or gva:HMPREF0424_0911.
- 5-Dehydroquinate ⇌ H2O + 3-Dehydroshikimate in the cytosol. 3-DEHYDROQUINATE-DEHYDRATASE-RXN (EC 4.2.1.10), encoded by gva:HMPREF0424_0381.
- Pretyrosine + H+ → L-Phenylalanine + H2O + CO2 in the cytosol. L-Arogenate hydro-lyase (decarboxylating) (EC 4.2.1.51, 4.2.1.91), encoded by bbay:A4V04_08065 or vow:A9237_17550 or gva:HMPREF0424_0482.
- H2O + Phosphoenolpyruvate + D-Erythrose4-phosphate → DAHP + Phosphate in the cytosol. Dahpsyn-Rxn.N (EC 2.5.1.54, 4.1.2.15), encoded by gva:HMPREF0424_0218.
- DAHP → Phosphate + 5-Dehydroquinate in the cytosol. 3-Dehydroquinate-Synthase-Rxn.D (EC 4.2.3.4), encoded by gva:HMPREF0424_0380.
- ATP + Shikimate ⇌ ADP + H+ + 3-phosphoshikimate in the cytosol. ATP:shikimate 3-phosphotransferase (EC 2.7.1.71), encoded by gva:HMPREF0424_0380.
- 3-phosphoshikimate + Phosphoenolpyruvate → Phosphate + 5-O--1-Carboxyvinyl-3-phosphoshikimate in the cytosol. 3-Phosphoshikimate 1-Carboxyvinyltransferase (EC 2.5.1.19), encoded by gva:HMPREF0424_0622.
- 5-O--1-Carboxyvinyl-3-phosphoshikimate → Phosphate + Chorismate in the cytosol. Chorismate Synthase (EC 4.2.3.5), encoded by gva:HMPREF0424_0379.
- Chorismate → Prephenate in the cytosol. Chorismate Mutase (EC 5.4.99.5), encoded by gva:HMPREF0424_0113 or gva:HMPREF0424_0482.
- Prephenate + H+ → H2O + CO2 + Phenylpyruvate in the cytosol. Prephenate Dehydratase (EC 4.2.1.51, 4.2.1.91), encoded by bbay:A4V04_08065 or vow:A9237_17550 or gva:HMPREF0424_0482.
- NAD + Prephenate → NADH + CO2 + p-hydroxyphenylpyruvate in the cytosol. Prephenate Dehydrogenase (EC 1.3.1.12), encoded by gva:HMPREF0424_0483.
- Chorismate + NH3 → H2O + Pyruvate + H+ + Anthranilate in the cytosol. Chorismate Pyruvate-Lyase (Amino-Accepting; Anthranilate-Forming) (EC 4.1.3.27), no gene assigned.
- Anthranilate + PRPP → N-5-phosphoribosyl-anthranilate + PPi + H+ in the cytosol. ANPRT (EC 2.4.2.18), encoded by daa:AKL17_1428.
- N-5-phosphoribosyl-anthranilate ⇌ 1-(2-carboxyphenylamino)-1-deoxyribulose 5-phosphate in the cytosol. N-(5-Phospho-beta-D-ribosyl)anthranilate ketol-isomerase (EC 5.3.1.24), no gene assigned.
- 1-(2-carboxyphenylamino)-1-deoxyribulose 5-phosphate + H+ → H2O + CO2 + Indoleglycerol phosphate in the cytosol. 1-(2-Carboxyphenylamino)-1-Deoxy-D-Ribulose-5-Phosphate Carboxy-Lyase(Cyclizing) (EC 4.1.1.48), no gene assigned.

Subsystem: Phenylalanine, tyrosine and tryptophan biosynthesis